Lactobacillus kefiri DSM 20587 = JCM 5818 (Tjmoutinho/Lactobacillus): Glutathione metabolism
Organism: Lentilactobacillus kefiri DSM 20587 = JCM 5818
5 reactions and 9 genes.
The model file names no subsystems; reactions are grouped by the subsystem or pathway that their identifiers have in BiGG, VMH, KEGG or MetaCyc, so a group may be only a fragment of its pathway.

1. L-cysteinylglycine dipeptidase, EC 3.4.11.1, 3.4.11.2, 3.4.11.23
   H2O + Cys-Gly ⇌ Glycine + L-Cysteine  (cytosol)
   Genes: 1423764_._4_._peg_._301

2. gamma-L-Glutamyl-L-cysteine:glycine ligase (ADP-forming), EC 6.3.2.3
   ATP + Glycine + gamma-Glutamylcysteine → ADP + Phosphate + GSH + H+  (cytosol)
   Genes: 1423764_._4_._peg_._54

3. Glutathione:hydrogen-peroxide oxidoreductase, EC 1.11.1.9
   H2O2 + 2 GSH → 2 H2O + Oxidized glutathione  (cytosol)
   Genes: 1423764_._4_._peg_._3085 or 1423764_._4_._peg_._3085

4. Thiosulfate:thiol sulfurtransferase, EC 2.8.1.3
   2 GSH + H2S2O3 ⇌ H+ + Sulfite + Oxidized glutathione + H2S  (cytosol)
   Genes: 1423764_._4_._peg_._1796 or 1423764_._4_._peg_._1797

5. L-Glutamate:L-cysteine gamma-ligase (ADP-forming), EC 6.3.2.2
   ATP + L-Glutamate + L-Cysteine → ADP + Phosphate + H+ + gamma-Glutamylcysteine  (cytosol)
   Genes: (1423764_._4_._peg_._3298 or 1423764_._4_._peg_._53 or 1423764_._4_._peg_._61 or 1423764_._4_._peg_._65) or 1423764_._4_._peg_._54

Genes: 1423764_._4_._peg_._54, 1423764_._4_._peg_._3298, 1423764_._4_._peg_._53, 1423764_._4_._peg_._61, 1423764_._4_._peg_._65, 1423764_._4_._peg_._301, 1423764_._4_._peg_._3085, 1423764_._4_._peg_._1796, 1423764_._4_._peg_._1797